Path2Models BMID000000140499: Tyrosine metabolism (part 25 of 30)
Organism: Bacillus cereus (strain AH820)
31 reactions and 5732 genes.
The model assigns no subsystems; reactions are grouped by the KEGG pathway of their KEGG reaction, so a group may be only a fragment of its pathway. Arrows are two-way because the pipeline did not curate directions.

(continued) or MetaCyc_GHSL_1385_MONOMER_2468 or MetaCyc_GHSL_1385_MONOMER_2469 or MetaCyc_GHSL_1385_MONOMER_2470 or MetaCyc_GHSL_1385_MONOMER_2471 or MetaCyc_GHSL_1385_MONOMER_2472 or MetaCyc_GHSL_1385_MONOMER_2473 or MetaCyc_GHSL_1385_MONOMER_2474 or MetaCyc_GHSL_1385_MONOMER_2475 or MetaCyc_GHSL_1385_MONOMER_2476 or MetaCyc_GHSL_1385_MONOMER_2477 or MetaCyc_GHSL_1385_MONOMER_2478 or MetaCyc_GHSL_1385_MONOMER_2479 or MetaCyc_GHSL_1385_MONOMER_2480 or MetaCyc_GHSL_1385_MONOMER_2481 or MetaCyc_GHSL_1385_MONOMER_2482 or MetaCyc_GHSL_1385_MONOMER_2483 or MetaCyc_GHSL_1385_MONOMER_2484 or MetaCyc_GHSL_1385_MONOMER_2485 or MetaCyc_GHSL_1385_MONOMER_2486 or MetaCyc_GHSL_1385_MONOMER_2487 or MetaCyc_GHSL_1385_MONOMER_2488 or MetaCyc_GHSL_1385_MONOMER_2489 or MetaCyc_GHSL_1385_MONOMER_2490 or MetaCyc_GHSL_1385_MONOMER_2491 or MetaCyc_GHSL_1385_MONOMER_2492 or MetaCyc_GHSL_1385_MONOMER_2493 or MetaCyc_GHSL_1385_MONOMER_2494 or MetaCyc_GHSL_1385_MONOMER_2495 or MetaCyc_GHSL_1385_MONOMER_2496 or MetaCyc_GHSL_1385_MONOMER_2497 or MetaCyc_GHSL_1385_MONOMER_2498 or MetaCyc_GHSL_1385_MONOMER_2499 or MetaCyc_GHSL_1385_MONOMER_2500 or MetaCyc_GHSL_1385_MONOMER_2501 or MetaCyc_GHSL_1385_MONOMER_2502 or MetaCyc_GHSL_1385_MONOMER_2503 or MetaCyc_GHSL_1385_MONOMER_2504 or MetaCyc_GHSL_1385_MONOMER_2505 or MetaCyc_GHSL_1385_MONOMER_2506 or MetaCyc_GHSL_1385_MONOMER_2507 or MetaCyc_GHSL_1385_MONOMER_2508 or MetaCyc_GHSL_1385_MONOMER_2509 or MetaCyc_GHSL_1385_MONOMER_2510 or MetaCyc_GHSL_1385_MONOMER_2511 or MetaCyc_GHSL_1385_MONOMER_2512 or MetaCyc_GHSL_1385_MONOMER_2513 or MetaCyc_GHSL_1385_MONOMER_2514 or MetaCyc_GHSL_1385_MONOMER_2515 or MetaCyc_GHSL_1385_MONOMER_2516 or MetaCyc_GHSL_1385_MONOMER_2517 or MetaCyc_GHSL_1385_MONOMER_2518 or MetaCyc_GHSL_1385_MONOMER_2519 or MetaCyc_GHSL_1385_MONOMER_2520 or MetaCyc_GHSL_1385_MONOMER_2521 or MetaCyc_GHSL_1385_MONOMER_2522 or MetaCyc_GHSL_1385_MONOMER_2523 or MetaCyc_GHSL_1385_MONOMER_2524 or MetaCyc_GHSL_1385_MONOMER_2525 or MetaCyc_GHSL_1385_MONOMER_2526 or MetaCyc_GHSL_1385_MONOMER_2527 or MetaCyc_GHSL_1385_MONOMER_2528 or MetaCyc_GHSL_1385_MONOMER_2529 or MetaCyc_GHSL_1385_MONOMER_2530 or MetaCyc_GHSL_1385_MONOMER_2531 or MetaCyc_GHSL_1385_MONOMER_2532 or MetaCyc_GHSL_1385_MONOMER_2533 or MetaCyc_GHSL_1385_MONOMER_2534 or MetaCyc_GHSL_1385_MONOMER_2535 or MetaCyc_GHSL_1385_MONOMER_2536 or MetaCyc_GHSL_1385_MONOMER_2537 or MetaCyc_GHSL_1385_MONOMER_2538 or MetaCyc_GHSL_1385_MONOMER_2539 or MetaCyc_GHSL_1385_MONOMER_2540 or MetaCyc_GHSL_1385_MONOMER_2541 or MetaCyc_GHSL_1385_MONOMER_2542 or MetaCyc_GHSL_1385_MONOMER_2543 or MetaCyc_GHSL_1385_MONOMER_2544 or MetaCyc_GHSL_1385_MONOMER_2545 or MetaCyc_GHSL_1385_MONOMER_2546 or MetaCyc_GHSL_1385_MONOMER_2547 or MetaCyc_GHSL_1385_MONOMER_2548 or MetaCyc_GHSL_1385_MONOMER_2549 or MetaCyc_GHSL_1385_MONOMER_2550 or MetaCyc_GHSL_1385_MONOMER_2551 or MetaCyc_GHSL_1385_MONOMER_2552 or MetaCyc_GHSL_1385_MONOMER_2553 or MetaCyc_GHSL_1385_MONOMER_2554 or MetaCyc_GHSL_1385_MONOMER_2555 or MetaCyc_GHSL_1385_MONOMER_2556 or MetaCyc_GHSL_1385_MONOMER_2557 or MetaCyc_GHSL_1385_MONOMER_2558 or MetaCyc_GHSL_1385_MONOMER_2559 or MetaCyc_GHSL_1385_MONOMER_2560 or MetaCyc_GHSL_1385_MONOMER_2561 or MetaCyc_GHSL_1385_MONOMER_2562 or MetaCyc_GHSL_1385_MONOMER_2563 or MetaCyc_GHSL_1385_MONOMER_2564 or MetaCyc_GHSL_1385_MONOMER_2565 or MetaCyc_GHSL_1385_MONOMER_2566 or MetaCyc_GHSL_1385_MONOMER_2567 or MetaCyc_GHSL_1385_MONOMER_2568 or MetaCyc_GHSL_1385_MONOMER_2569 or MetaCyc_GHSL_1385_MONOMER_2570 or MetaCyc_GHSL_1385_MONOMER_2571 or MetaCyc_GHSL_1385_MONOMER_2572 or MetaCyc_GHSL_1385_MONOMER_2573 or MetaCyc_GHSL_1385_MONOMER_2574 or MetaCyc_GHSL_1385_MONOMER_2575 or MetaCyc_GHSL_1385_MONOMER_2576 or MetaCyc_GHSL_1385_MONOMER_2577 or MetaCyc_GHSL_1385_MONOMER_2578 or MetaCyc_GHSL_1385_MONOMER_2579 or MetaCyc_GHSL_1385_MONOMER_2580 or MetaCyc_GHSL_1385_MONOMER_2581 or MetaCyc_GHSL_1385_MONOMER_2582 or MetaCyc_GHSL_1385_MONOMER_2583 or MetaCyc_GHSL_1385_MONOMER_2584 or MetaCyc_GHSL_1385_MONOMER_2585 or MetaCyc_GHSL_1385_MONOMER_2586 or MetaCyc_GHSL_1385_MONOMER_2587 or MetaCyc_GHSL_1385_MONOMER_2588 or MetaCyc_GHSL_1385_MONOMER_2589 or MetaCyc_GHSL_1385_MONOMER_2590 or MetaCyc_GHSL_1385_MONOMER_2591 or MetaCyc_GHSL_1385_MONOMER_2592 or MetaCyc_GHSL_1385_MONOMER_2593 or MetaCyc_GHSL_1385_MONOMER_2594 or MetaCyc_GHSL_1385_MONOMER_2595 or MetaCyc_GHSL_1385_MONOMER_2596 or MetaCyc_GHSL_1385_MONOMER_2597 or MetaCyc_GHSL_1385_MONOMER_2598 or MetaCyc_GHSL_1385_MONOMER_2599 or MetaCyc_GHSL_1385_MONOMER_2600 or MetaCyc_GHSL_1385_MONOMER_2601 or MetaCyc_GHSL_1385_MONOMER_2602 or MetaCyc_GHSL_1385_MONOMER_2603 or MetaCyc_GHSL_1385_MONOMER_2604 or MetaCyc_GHSL_1385_MONOMER_2605 or MetaCyc_GHSL_1385_MONOMER_2606 or MetaCyc_GHSL_1385_MONOMER_2607 or MetaCyc_GHSL_1385_MONOMER_2608 or MetaCyc_GHSL_1385_MONOMER_2609 or MetaCyc_GHSL_1385_MONOMER_2610 or MetaCyc_GHSL_1385_MONOMER_2611 or MetaCyc_GHSL_1385_MONOMER_2612 or MetaCyc_GHSL_1385_MONOMER_2613 or MetaCyc_GHSL_1385_MONOMER_2614 or MetaCyc_GHSL_1385_MONOMER_2615 or MetaCyc_GHSL_1385_MONOMER_2616 or MetaCyc_GHSL_1385_MONOMER_2617 or MetaCyc_GHSL_1385_MONOMER_2618 or MetaCyc_GHSL_1385_MONOMER_2619 or MetaCyc_GHSL_1385_MONOMER_2620 or MetaCyc_GHSL_1385_MONOMER_2621 or MetaCyc_GHSL_1385_MONOMER_2622 or MetaCyc_GHSL_1385_MONOMER_2623 or MetaCyc_GHSL_1385_MONOMER_2624 or MetaCyc_GHSL_1385_MONOMER_2625 or MetaCyc_GHSL_1385_MONOMER_2626 or MetaCyc_GHSL_1385_MONOMER_2627 or MetaCyc_GHSL_1385_MONOMER_2628 or MetaCyc_GHSL_1385_MONOMER_2629 or MetaCyc_GHSL_1385_MONOMER_2630 or MetaCyc_GHSL_1385_MONOMER_2631 or MetaCyc_GHSL_1385_MONOMER_2632 or MetaCyc_GHSL_1385_MONOMER_2633 or MetaCyc_GHSL_1385_MONOMER_2634 or MetaCyc_GHSL_1385_MONOMER_2635 or MetaCyc_GHSL_1385_MONOMER_2636 or MetaCyc_GHSL_1385_MONOMER_2637 or MetaCyc_GHSL_1385_MONOMER_2638 or MetaCyc_GHSL_1385_MONOMER_2639 or MetaCyc_GHSL_1385_MONOMER_2640 or MetaCyc_GHSL_1385_MONOMER_2641 or MetaCyc_GHSL_1385_MONOMER_2642 or MetaCyc_GHSL_1385_MONOMER_2643 or MetaCyc_GHSL_1385_MONOMER_2644 or MetaCyc_GHSL_1385_MONOMER_2645 or MetaCyc_GHSL_1385_MONOMER_2646 or MetaCyc_GHSL_1385_MONOMER_2647 or MetaCyc_GHSL_1385_MONOMER_2648 or MetaCyc_GHSL_1385_MONOMER_2649 or MetaCyc_GHSL_1385_MONOMER_2650 or MetaCyc_GHSL_1385_MONOMER_2651 or MetaCyc_GHSL_1385_MONOMER_2652 or MetaCyc_GHSL_1385_MONOMER_2653 or MetaCyc_GHSL_1385_MONOMER_2654 or MetaCyc_GHSL_1385_MONOMER_2655 or MetaCyc_GHSL_1385_MONOMER_2656 or MetaCyc_GHSL_1385_MONOMER_2657 or MetaCyc_GHSL_1385_MONOMER_2658 or MetaCyc_GHSL_1385_MONOMER_2659 or MetaCyc_GHSL_1385_MONOMER_2660 or MetaCyc_GHSL_1385_MONOMER_2661 or MetaCyc_GHSL_1385_MONOMER_2662 or MetaCyc_GHSL_1385_MONOMER_2663 or MetaCyc_GHSL_1385_MONOMER_2664 or MetaCyc_GHSL_1385_MONOMER_2665 or MetaCyc_GHSL_1385_MONOMER_2666 or MetaCyc_GHSL_1385_MONOMER_2667 or MetaCyc_GHSL_1385_MONOMER_2668 or MetaCyc_GHSL_1385_MONOMER_2669 or MetaCyc_GHSL_1385_MONOMER_2670 or MetaCyc_GHSL_1385_MONOMER_2671 or MetaCyc_GHSL_1385_MONOMER_2672 or MetaCyc_GHSL_1385_MONOMER_2673 or MetaCyc_GHSL_1385_MONOMER_2674 or MetaCyc_GHSL_1385_MONOMER_2675 or MetaCyc_GHSL_1385_MONOMER_2676 or MetaCyc_GHSL_1385_MONOMER_2677 or MetaCyc_GHSL_1385_MONOMER_2678 or MetaCyc_GHSL_1385_MONOMER_2679 or MetaCyc_GHSL_1385_MONOMER_2680 or MetaCyc_GHSL_1385_MONOMER_2681 or MetaCyc_GHSL_1385_MONOMER_2682 or MetaCyc_GHSL_1385_MONOMER_2683 or MetaCyc_GHSL_1385_MONOMER_2684 or MetaCyc_GHSL_1385_MONOMER_2685 or MetaCyc_GHSL_1385_MONOMER_2686 or MetaCyc_GHSL_1385_MONOMER_2687 or MetaCyc_GHSL_1385_MONOMER_2688 or MetaCyc_GHSL_1385_MONOMER_2689 or MetaCyc_GHSL_1385_MONOMER_2690 or MetaCyc_GHSL_1385_MONOMER_2691 or MetaCyc_GHSL_1385_MONOMER_2692 or MetaCyc_GHSL_1385_MONOMER_2693 or MetaCyc_GHSL_1385_MONOMER_2694 or MetaCyc_GHSL_1385_MONOMER_2695 or MetaCyc_GHSL_1385_MONOMER_2696 or MetaCyc_GHSL_1385_MONOMER_2697 or MetaCyc_GHSL_1385_MONOMER_2698 or MetaCyc_GHSL_1385_MONOMER_2699 or MetaCyc_GHSL_1385_MONOMER_2700 or MetaCyc_GHSL_1385_MONOMER_2701 or MetaCyc_GHSL_1385_MONOMER_2702 or MetaCyc_GHSL_1385_MONOMER_2703 or MetaCyc_GHSL_1385_MONOMER_2704 or MetaCyc_GHSL_1385_MONOMER_2705 or MetaCyc_GHSL_1385_MONOMER_2706 or MetaCyc_GHSL_1385_MONOMER_2707 or MetaCyc_GHSL_1385_MONOMER_2708 or MetaCyc_GHSL_1385_MONOMER_2709 or MetaCyc_GHSL_1385_MONOMER_2710 or MetaCyc_GHSL_1385_MONOMER_2711 or MetaCyc_GHSL_1385_MONOMER_2712 or MetaCyc_GHSL_1385_MONOMER_2713 or MetaCyc_GHSL_1385_MONOMER_2714 or MetaCyc_GHSL_1385_MONOMER_2715 or MetaCyc_GHSL_1385_MONOMER_2716 or MetaCyc_GHSL_1385_MONOMER_2717 or MetaCyc_GHSL_1385_MONOMER_2718 or MetaCyc_GHSL_1385_MONOMER_2719 or MetaCyc_GHSL_1385_MONOMER_2720 or MetaCyc_GHSL_1385_MONOMER_2721 or MetaCyc_GHSL_1385_MONOMER_2722 or MetaCyc_GHSL_1385_MONOMER_2723 or MetaCyc_GHSL_1385_MONOMER_2724 or MetaCyc_GHSL_1385_MONOMER_2725 or MetaCyc_GHSL_1385_MONOMER_2726 or MetaCyc_GHSL_1385_MONOMER_2727 or MetaCyc_GHSL_1385_MONOMER_2728 or MetaCyc_GHSL_1385_MONOMER_2729 or MetaCyc_GHSL_1385_MONOMER_2730 or MetaCyc_GHSL_1385_MONOMER_2731 or MetaCyc_GHSL_1385_MONOMER_2732 or MetaCyc_GHSL_1385_MONOMER_2733 or MetaCyc_GHSL_1385_MONOMER_2734 or MetaCyc_GHSL_1385_MONOMER_2735 or MetaCyc_GHSL_1385_MONOMER_2736 or MetaCyc_GHSL_1385_MONOMER_2737 or MetaCyc_GHSL_1385_MONOMER_2738 or MetaCyc_GHSL_1385_MONOMER_2739 or MetaCyc_GHSL_1385_MONOMER_2740 or MetaCyc_GHSL_1385_MONOMER_2741 or MetaCyc_GHSL_1385_MONOMER_2742 or MetaCyc_GHSL_1385_MONOMER_2743 or MetaCyc_GHSL_1385_MONOMER_2744 or MetaCyc_GHSL_1385_MONOMER_2745 or MetaCyc_GHSL_1385_MONOMER_2746 or MetaCyc_GHSL_1385_MONOMER_2747 or MetaCyc_GHSL_1385_MONOMER_2748 or MetaCyc_GHSL_1385_MONOMER_2749 or MetaCyc_GHSL_1385_MONOMER_2750 or MetaCyc_GHSL_1385_MONOMER_2751 or MetaCyc_GHSL_1385_MONOMER_2752 or MetaCyc_GHSL_1385_MONOMER_2753 or MetaCyc_GHSL_1385_MONOMER_2754 or MetaCyc_GHSL_1385_MONOMER_2755 or MetaCyc_GHSL_1385_MONOMER_2756 or MetaCyc_GHSL_1385_MONOMER_2757 or MetaCyc_GHSL_1385_MONOMER_2758 or MetaCyc_GHSL_1385_MONOMER_2759 or MetaCyc_GHSL_1385_MONOMER_2760 or MetaCyc_GHSL_1385_MONOMER_2761 or MetaCyc_GHSL_1385_MONOMER_2762 or MetaCyc_GHSL_1385_MONOMER_2763 or MetaCyc_GHSL_1385_MONOMER_2764 or MetaCyc_GHSL_1385_MONOMER_2765 or MetaCyc_GHSL_1385_MONOMER_2766 or MetaCyc_GHSL_1385_MONOMER_2767 or MetaCyc_GHSL_1385_MONOMER_2768 or MetaCyc_GHSL_1385_MONOMER_2769 or MetaCyc_GHSL_1385_MONOMER_2770 or MetaCyc_GHSL_1385_MONOMER_2771 or MetaCyc_GHSL_1385_MONOMER_2772 or MetaCyc_GHSL_1385_MONOMER_2773 or MetaCyc_GHSL_1385_MONOMER_2774 or MetaCyc_GHSL_1385_MONOMER_2775 or MetaCyc_GHSL_1385_MONOMER_2776 or MetaCyc_GHSL_1385_MONOMER_2777 or MetaCyc_GHSL_1385_MONOMER_2778 or MetaCyc_GHSL_1385_MONOMER_2779 or MetaCyc_GHSL_1385_MONOMER_2780 or MetaCyc_GHSL_1385_MONOMER_2781 or MetaCyc_GHSL_1385_MONOMER_2782 or MetaCyc_GHSL_1385_MONOMER_2783 or MetaCyc_GHSL_1385_MONOMER_2784 or MetaCyc_GHSL_1385_MONOMER_2785 or MetaCyc_GHSL_1385_MONOMER_2786 or MetaCyc_GHSL_1385_MONOMER_2787 or MetaCyc_GHSL_1385_MONOMER_2788 or MetaCyc_GHSL_1385_MONOMER_2789 or MetaCyc_GHSL_1385_MONOMER_2790 or MetaCyc_GHSL_1385_MONOMER_2791 or MetaCyc_GHSL_1385_MONOMER_2792 or MetaCyc_GHSL_1385_MONOMER_2793 or MetaCyc_GHSL_1385_MONOMER_2794 or MetaCyc_GHSL_1385_MONOMER_2795 or MetaCyc_GHSL_1385_MONOMER_2796 or MetaCyc_GHSL_1385_MONOMER_2797 or MetaCyc_GHSL_1385_MONOMER_2798 or MetaCyc_GHSL_1385_MONOMER_2799 or MetaCyc_GHSL_1385_MONOMER_2800 or MetaCyc_GHSL_1385_MONOMER_2801 or MetaCyc_GHSL_1385_MONOMER_2802 or MetaCyc_GHSL_1385_MONOMER_2803 or MetaCyc_GHSL_1385_MONOMER_2804 or MetaCyc_GHSL_1385_MONOMER_2805 or MetaCyc_GHSL_1385_MONOMER_2806 or MetaCyc_GHSL_1385_MONOMER_2807 or MetaCyc_GHSL_1385_MONOMER_2808 or MetaCyc_GHSL_1385_MONOMER_2809 or MetaCyc_GHSL_1385_MONOMER_2810 or MetaCyc_GHSL_1385_MONOMER_2811 or MetaCyc_GHSL_1385_MONOMER_2812 or MetaCyc_GHSL_1385_MONOMER_2813 or MetaCyc_GHSL_1385_MONOMER_2814 or MetaCyc_GHSL_1385_MONOMER_2815 or MetaCyc_GHSL_1385_MONOMER_2816 or MetaCyc_GHSL_1385_MONOMER_2817 or MetaCyc_GHSL_1385_MONOMER_2818 or MetaCyc_GHSL_1385_MONOMER_2819 or MetaCyc_GHSL_1385_MONOMER_2820 or MetaCyc_GHSL_1385_MONOMER_2821 or MetaCyc_GHSL_1385_MONOMER_2822 or MetaCyc_GHSL_1385_MONOMER_2823 or MetaCyc_GHSL_1385_MONOMER_2824 or MetaCyc_GHSL_1385_MONOMER_2825 or MetaCyc_GHSL_1385_MONOMER_2826 or MetaCyc_GHSL_1385_MONOMER_2827 or MetaCyc_GHSL_1385_MONOMER_2828 or MetaCyc_GHSL_1385_MONOMER_2829 or MetaCyc_GHSL_1385_MONOMER_2830 or MetaCyc_GHSL_1385_MONOMER_2831 or MetaCyc_GHSL_1385_MONOMER_2832 or MetaCyc_GHSL_1385_MONOMER_2833 or MetaCyc_GHSL_1385_MONOMER_2834 or MetaCyc_GHSL_1385_MONOMER_2835 or MetaCyc_GHSL_1385_MONOMER_2836 or MetaCyc_GHSL_1385_MONOMER_2837 or MetaCyc_GHSL_1385_MONOMER_2838 or MetaCyc_GHSL_1385_MONOMER_2839 or MetaCyc_GHSL_1385_MONOMER_2840 or MetaCyc_GHSL_1385_MONOMER_2841 or MetaCyc_GHSL_1385_MONOMER_2842 or MetaCyc_GHSL_1385_MONOMER_2843 or MetaCyc_GHSL_1385_MONOMER_2844 or MetaCyc_GHSL_1385_MONOMER_2845 or MetaCyc_GHSL_1385_MONOMER_2846 or MetaCyc_GHSL_1385_MONOMER_2847 or MetaCyc_GHSL_1385_MONOMER_2848 or MetaCyc_GHSL_1385_MONOMER_2849 or MetaCyc_GHSL_1385_MONOMER_2850 or MetaCyc_GHSL_1385_MONOMER_2851 or MetaCyc_GHSL_1385_MONOMER_2852 or MetaCyc_GHSL_1385_MONOMER_2853 or MetaCyc_GHSL_1385_MONOMER_2854 or MetaCyc_GHSL_1385_MONOMER_2855 or MetaCyc_GHSL_1385_MONOMER_2856 or MetaCyc_GHSL_1385_MONOMER_2857 or MetaCyc_GHSL_1385_MONOMER_2858 or MetaCyc_GHSL_1385_MONOMER_2859 or MetaCyc_GHSL_1385_MONOMER_2860 or MetaCyc_GHSL_1385_MONOMER_2861 or MetaCyc_GHSL_1385_MONOMER_2862 or MetaCyc_GHSL_1385_MONOMER_2863 or MetaCyc_GHSL_1385_MONOMER_2864 or MetaCyc_GHSL_1385_MONOMER_2865 or MetaCyc_GHSL_1385_MONOMER_2866 or MetaCyc_GHSL_1385_MONOMER_2867 or MetaCyc_GHSL_1385_MONOMER_2868 or MetaCyc_GHSL_1385_MONOMER_2869 or MetaCyc_GHSL_1385_MONOMER_2870 or MetaCyc_GHSL_1385_MONOMER_2871 or MetaCyc_GHSL_1385_MONOMER_2872 or MetaCyc_GHSL_1385_MONOMER_2873 or MetaCyc_GHSL_1385_MONOMER_2874 or MetaCyc_GHSL_1385_MONOMER_2875 or MetaCyc_GHSL_1385_MONOMER_2876 or MetaCyc_GHSL_1385_MONOMER_2877 or MetaCyc_GHSL_1385_MONOMER_2878 or MetaCyc_GHSL_1385_MONOMER_2879 or MetaCyc_GHSL_1385_MONOMER_2880 or MetaCyc_GHSL_1385_MONOMER_2881 or MetaCyc_GHSL_1385_MONOMER_2882 or MetaCyc_GHSL_1385_MONOMER_2883 or MetaCyc_GHSL_1385_MONOMER_2884 or MetaCyc_GHSL_1385_MONOMER_2885 or MetaCyc_GHSL_1385_MONOMER_2886 or MetaCyc_GHSL_1385_MONOMER_2887 or MetaCyc_GHSL_1385_MONOMER_2888 or MetaCyc_GHSL_1385_MONOMER_2889 or MetaCyc_GHSL_1385_MONOMER_2890 or MetaCyc_GHSL_1385_MONOMER_2891 or MetaCyc_GHSL_1385_MONOMER_2892 or MetaCyc_GHSL_1385_MONOMER_2893 or MetaCyc_GHSL_1385_MONOMER_2894 or MetaCyc_GHSL_1385_MONOMER_2895 or MetaCyc_GHSL_1385_MONOMER_2896 or MetaCyc_GHSL_1385_MONOMER_2897 or MetaCyc_GHSL_1385_MONOMER_2898 or MetaCyc_GHSL_1385_MONOMER_2899 or MetaCyc_GHSL_1385_MONOMER_2900 or MetaCyc_GHSL_1385_MONOMER_2901 or MetaCyc_GHSL_1385_MONOMER_2902 or MetaCyc_GHSL_1385_MONOMER_2903 or MetaCyc_GHSL_1385_MONOMER_2904 or MetaCyc_GHSL_1385_MONOMER_2905 or MetaCyc_GHSL_1385_MONOMER_2906 or MetaCyc_GHSL_1385_MONOMER_2907 or MetaCyc_GHSL_1385_MONOMER_2908 or MetaCyc_GHSL_1385_MONOMER_2909 or MetaCyc_GHSL_1385_MONOMER_2910 or MetaCyc_GHSL_1385_MONOMER_2911 or MetaCyc_GHSL_1385_MONOMER_2912 or MetaCyc_GHSL_1385_MONOMER_2913 or MetaCyc_GHSL_1385_MONOMER_2914 or MetaCyc_GHSL_1385_MONOMER_2915 or MetaCyc_GHSL_1385_MONOMER_2916 or MetaCyc_GHSL_1385_MONOMER_2917 or MetaCyc_GHSL_1385_MONOMER_2918 or MetaCyc_GHSL_1385_MONOMER_2919 or MetaCyc_GHSL_1385_MONOMER_2920 or MetaCyc_GHSL_1385_MONOMER_2921 or MetaCyc_GHSL_1385_MONOMER_2922 or MetaCyc_GHSL_1385_MONOMER_2923 or MetaCyc_GHSL_1385_MONOMER_2924 or MetaCyc_GHSL_1385_MONOMER_2925 or MetaCyc_GHSL_1385_MONOMER_2926 or MetaCyc_GHSL_1385_MONOMER_2927 or MetaCyc_GHSL_1385_MONOMER_2928 or MetaCyc_GHSL_1385_MONOMER_2929 or MetaCyc_GHSL_1385_MONOMER_2930 or MetaCyc_GHSL_1385_MONOMER_2931 or MetaCyc_GHSL_1385_MONOMER_2932 or MetaCyc_GHSL_1385_MONOMER_2933 or MetaCyc_GHSL_1385_MONOMER_2934 or MetaCyc_GHSL_1385_MONOMER_2935 or MetaCyc_GHSL_1385_MONOMER_2936 or MetaCyc_GHSL_1385_MONOMER_2937 or MetaCyc_GHSL_1385_MONOMER_2938 or MetaCyc_GHSL_1385_MONOMER_2939 or MetaCyc_GHSL_1385_MONOMER_2940 or MetaCyc_GHSL_1385_MONOMER_2941 or MetaCyc_GHSL_1385_MONOMER_2942 or MetaCyc_GHSL_1385_MONOMER_2943 or MetaCyc_GHSL_1385_MONOMER_2944 or MetaCyc_GHSL_1385_MONOMER_2945 or MetaCyc_GHSL_1385_MONOMER_2946 or MetaCyc_GHSL_1385_MONOMER_2947 or MetaCyc_GHSL_1385_MONOMER_2948 or MetaCyc_GHSL_1385_MONOMER_2949 or MetaCyc_GHSL_1385_MONOMER_2950 or MetaCyc_GHSL_1385_MONOMER_2951 or MetaCyc_GHSL_1385_MONOMER_2952 or MetaCyc_GHSL_1385_MONOMER_2953 or MetaCyc_GHSL_1385_MONOMER_2954 or MetaCyc_GHSL_1385_MONOMER_2955 or MetaCyc_GHSL_1385_MONOMER_2956 or MetaCyc_GHSL_1385_MONOMER_2957 or MetaCyc_GHSL_1385_MONOMER_2958 or MetaCyc_GHSL_1385_MONOMER_2959 or MetaCyc_GHSL_1385_MONOMER_2960 or MetaCyc_GHSL_1385_MONOMER_2961 or MetaCyc_GHSL_1385_MONOMER_2962 or MetaCyc_GHSL_1385_MONOMER_2963 or MetaCyc_GHSL_1385_MONOMER_2964 or MetaCyc_GHSL_1385_MONOMER_2965 or MetaCyc_GHSL_1385_MONOMER_2966 or MetaCyc_GHSL_1385_MONOMER_2967 or MetaCyc_GHSL_1385_MONOMER_2968 or MetaCyc_GHSL_1385_MONOMER_2969 or MetaCyc_GHSL_1385_MONOMER_2970 or MetaCyc_GHSL_1385_MONOMER_2971 or MetaCyc_GHSL_1385_MONOMER_2972 or MetaCyc_GHSL_1385_MONOMER_2973 or MetaCyc_GHSL_1385_MONOMER_2974 or MetaCyc_GHSL_1385_MONOMER_2975 or MetaCyc_GHSL_1385_MONOMER_2976 or MetaCyc_GHSL_1385_MONOMER_2977 or MetaCyc_GHSL_1385_MONOMER_2978 or MetaCyc_GHSL_1385_MONOMER_2979 or MetaCyc_GHSL_1385_MONOMER_2980 or MetaCyc_GHSL_1385_MONOMER_2981 or MetaCyc_GHSL_1385_MONOMER_2982 or MetaCyc_GHSL_1385_MONOMER_2983 or MetaCyc_GHSL_1385_MONOMER_2984 or MetaCyc_GHSL_1385_MONOMER_2985 or MetaCyc_GHSL_1385_MONOMER_2986 or MetaCyc_GHSL_1385_MONOMER_2987 or MetaCyc_GHSL_1385_MONOMER_2988 or MetaCyc_GHSL_1385_MONOMER_2989 or MetaCyc_GHSL_1385_MONOMER_2990 or MetaCyc_GHSL_1385_MONOMER_2991 or MetaCyc_GHSL_1385_MONOMER_2992 or MetaCyc_GHSL_1385_MONOMER_2993 or MetaCyc_GHSL_1385_MONOMER_2994 or MetaCyc_GHSL_1385_MONOMER_2995 or MetaCyc_GHSL_1385_MONOMER_2996 or MetaCyc_GHSL_1385_MONOMER_2997 or MetaCyc_GHSL_1385_MONOMER_2998 or MetaCyc_GHSL_1385_MONOMER_2999 or MetaCyc_GHSL_1385_MONOMER_3000 or MetaCyc_GHSL_1385_MONOMER_3001 or MetaCyc_GHSL_1385_MONOMER_3002 or MetaCyc_GHSL_1385_MONOMER_3003 or MetaCyc_GHSL_1385_MONOMER_3004 or MetaCyc_GHSL_1385_MONOMER_3005 or MetaCyc_GHSL_1385_MONOMER_3006 or MetaCyc_GHSL_1385_MONOMER_3007 or MetaCyc_GHSL_1385_MONOMER_3008 or MetaCyc_GHSL_1385_MONOMER_3009 or MetaCyc_GHSL_1385_MONOMER_3010 or MetaCyc_GHSL_1385_MONOMER_3011 or MetaCyc_GHSL_1385_MONOMER_3012 or MetaCyc_GHSL_1385_MONOMER_3013 or MetaCyc_GHSL_1385_MONOMER_3014 or MetaCyc_GHSL_1385_MONOMER_3015 or MetaCyc_GHSL_1385_MONOMER_3016 or MetaCyc_GHSL_1385_MONOMER_3017 or MetaCyc_GHSL_1385_MONOMER_3018 or MetaCyc_GHSL_1385_MONOMER_3019 or MetaCyc_GHSL_1385_MONOMER_3020 or MetaCyc_GHSL_1385_MONOMER_3021 or MetaCyc_GHSL_1385_MONOMER_3022 or MetaCyc_GHSL_1385_MONOMER_3023 or MetaCyc_GHSL_1385_MONOMER_3024 or MetaCyc_GHSL_1385_MONOMER_3025 or MetaCyc_GHSL_1385_MONOMER_3026 or MetaCyc_GHSL_1385_MONOMER_3027 or MetaCyc_GHSL_1385_MONOMER_3028 or MetaCyc_GHSL_1385_MONOMER_3029 or MetaCyc_GHSL_1385_MONOMER_3030 or MetaCyc_GHSL_1385_MONOMER_3031 or MetaCyc_GHSL_1385_MONOMER_3032 or MetaCyc_GHSL_1385_MONOMER_3033 or MetaCyc_GHSL_1385_MONOMER_3034 or MetaCyc_GHSL_1385_MONOMER_3035 or MetaCyc_GHSL_1385_MONOMER_3036 or MetaCyc_GHSL_1385_MONOMER_3037 or MetaCyc_GHSL_1385_MONOMER_3038 or MetaCyc_GHSL_1385_MONOMER_3039 or MetaCyc_GHSL_1385_MONOMER_3040 or MetaCyc_GHSL_1385_MONOMER_3041 or MetaCyc_GHSL_1385_MONOMER_3042 or MetaCyc_GHSL_1385_MONOMER_3043 or MetaCyc_GHSL_1385_MONOMER_3044 or MetaCyc_GHSL_1385_MONOMER_3045 or MetaCyc_GHSL_1385_MONOMER_3046 or MetaCyc_GHSL_1385_MONOMER_3047 or MetaCyc_GHSL_1385_MONOMER_3048 or MetaCyc_GHSL_1385_MONOMER_3049 or MetaCyc_GHSL_1385_MONOMER_3050 or MetaCyc_GHSL_1385_MONOMER_3051 or MetaCyc_GHSL_1385_MONOMER_3052 or MetaCyc_GHSL_1385_MONOMER_3053 or MetaCyc_GHSL_1385_MONOMER_3054